Ribosome biogenesis in eukaryotes - Moraxella sp. K02
KEGG pathway mork03008
Organism: Moraxella sp. K02 (Prokaryotes > Bacteria > other Gammaproteobacteria > Moraxella)
Genes are placed on KEGG's reference pathway by orthology. The organism may not use every step.
Only part of this genome's gene assignments is listed here.
Class: Genetic Information Processing > Translation

[Genes]
rnc (MOXK02_20370): ribonuclease III [K03685; EC 3.1.26.3]
orn (MOXK02_13410): oligoribonuclease [K13288; EC 3.1.-.-]
